De Novo Triacylglycerol Biosynthesis TG(20:3(8Z,11Z,14Z)/18:2(9Z,12Z)/18:3(9Z,12Z,15Z)) (SMP0035032, PW035934)

Organism: Homo sapiens
Category: Metabolic

Summary:
A triglyceride (TG, triacylglycerol, TAG, or triacylglyceride) is an ester derived from glycerol and three fatty acids. Triglycerides are the main constituents of body fat in humans and other animals, as well as vegetable fat. They are also present in the blood to enable the bidirectional transference of adipose fat and blood glucose from the liver, and are a major component of human skin oils. (Wikipedia) De novo biosynthesis of triglycerides is also known as the phosphatidic acid pathway, and it is mainly associated with the liver and adipose tissue. All membrane-localized enzymes are coloured dark green in the image. First, dihydroxyacetone phosphate (or glycerone phosphate) from glycolysis is used by the cytosolic enzyme glycerol-3-phosphate dehydrogenase [NAD(+)] to synthesize sn-glycerol 3-phosphate. Second, the mitochondrial outer membrane enzyme glycerol-3-phosphate acyltransferase esterifies an acyl-group to the sn-1 position of sn-glycerol 3-phosphate to form 1-acyl-sn-glycerol 3-phosphate (lysophosphatidic acid or LPA). The next three steps are localized to the endoplasmic reticulum membrane. The enzyme 1-acyl-sn-glycerol-3-phosphate acyltransferase converts LPA into phosphatidic acid (1,2-diacyl-sn-glycerol 3-phosphate) by esterifying an acyl-group to the sn-2 position of the glycerol backbone. Next, magnesium-dependent phosphatidate phosphatase catalyzes the conversion of phosphatidic acid into diacylglycerol. Last, the enzyme diacylglycerol O-acyltransferase synthesizes triacylglycerol from diacylglycerol and a fatty acyl-CoA.

Reactions and transport:
1. NADH + Dihydroxyacetone phosphate + Hydrogen Ion => NAD + Glycerol 3-phosphate; catalysed by Glycerol-3-phosphate dehydrogenase [NAD(+)], cytoplasmic (GPD1)
2. Dihomo-gamma-Linolenoyl-CoA + Glycerol 3-phosphate => Coenzyme A + LPA(20:3(8Z,11Z,14Z)/0:0); catalysed by Glycerol-3-phosphate acyltransferase 1, mitochondrial (GPAM)
3. Linoleoyl-CoA + LPA(20:3(8Z,11Z,14Z)/0:0) => Coenzyme A + PA(20:3(8Z,11Z,14Z)/18:2(9Z,12Z)); catalysed by 1-acyl-sn-glycerol-3-phosphate acyltransferase alpha (AGPAT1)
4. Water + PA(20:3(8Z,11Z,14Z)/18:2(9Z,12Z)) => DG(20:3(8Z,11Z,14Z)/18:2(9Z,12Z)/0:0) + Phosphate; catalysed by Phosphatidate phosphatase LPIN1 (LPIN1)
5. DG(20:3(8Z,11Z,14Z)/18:2(9Z,12Z)/0:0) + alpha-Linolenoyl-CoA => Coenzyme A + TG(20:3(8Z,11Z,14Z)/18:2(9Z,12Z)/18:3(9Z,12Z,15Z)); catalysed by Diacylglycerol O-acyltransferase 1 (DGAT1)

Linked pathways:
Glycolysis via Dihydroxyacetone phosphate

Proteins:
Glycerol-3-phosphate acyltransferase 1, mitochondrial (GPAM, Q9HCL2); Glycerol-3-phosphate dehydrogenase [NAD(+)], cytoplasmic (GPD1, P21695); 1-acyl-sn-glycerol-3-phosphate acyltransferase alpha (AGPAT1, Q99943); Diacylglycerol O-acyltransferase 1 (DGAT1, O75907); Phosphatidate phosphatase LPIN1 (LPIN1, Q14693)

Metabolites:
Coenzyme A; DG(20:3(8Z,11Z,14Z)/18:2(9Z,12Z)/0:0); Dihomo-gamma-Linolenoyl-CoA; Dihydroxyacetone phosphate; Glycerol 3-phosphate; Hydrogen Ion; LPA(20:3(8Z,11Z,14Z)/0:0); Linoleoyl-CoA; NAD; NADH; PA(20:3(8Z,11Z,14Z)/18:2(9Z,12Z)); Phosphate; TG(20:3(8Z,11Z,14Z)/18:2(9Z,12Z)/18:3(9Z,12Z,15Z)); Water; alpha-Linolenoyl-CoA

References:
PMID 18238778, PMID 21873652, PMID 16214399, PMID 8944226, PMID 24549054, PMID 7772607, PMID 14702039, PMID 17974005